Biosynthesis of nucleotide sugars - Aeromonas hydrophila J-1
KEGG pathway ahj01250
Organism: Aeromonas hydrophila J-1 (Prokaryotes > Bacteria > other Gammaproteobacteria > Aeromonas)
The steps and any description are KEGG's general ones. This genome's genes are matched to them by orthology.
Class: Pathway map

[UDP-MurNAc biosynthesis, Fru-6P => UDP-MurNAc (module M00995, complete in this genome)]
Step 1: D-Fructose 6-phosphate => D-Glucosamine 6-phosphate. L-Glutamine + D-Fructose 6-phosphate <=> L-Glutamate + D-Glucosamine 6-phosphate (R00768, EC 2.6.1.16). Catalysed by glutamine---fructose-6-phosphate transaminase (isomerizing): V469_22905.
Step 2: D-Glucosamine 6-phosphate => alpha-D-Glucosamine 1-phosphate. alpha-D-Glucosamine 1-phosphate <=> D-Glucosamine 6-phosphate (R02060, EC 5.4.2.10). Catalysed by phosphoglucosamine mutase: glmM (V469_04910).
Step 3: alpha-D-Glucosamine 1-phosphate => N-Acetyl-alpha-D-glucosamine 1-phosphate. Acetyl-CoA + alpha-D-Glucosamine 1-phosphate <=> CoA + N-Acetyl-alpha-D-glucosamine 1-phosphate (R05332, EC 2.3.1.157). Catalysed by bifunctional UDP-N-acetylglucosamine pyrophosphorylase / glucosamine-1-phosphate N-acetyltransferase: glmU (V469_22935).
Step 4: N-Acetyl-alpha-D-glucosamine 1-phosphate => UDP-N-acetyl-alpha-D-glucosamine. UTP + N-Acetyl-alpha-D-glucosamine 1-phosphate <=> Diphosphate + UDP-N-acetyl-alpha-D-glucosamine (R00416, EC 2.7.7.23). Catalysed by bifunctional UDP-N-acetylglucosamine pyrophosphorylase / glucosamine-1-phosphate N-acetyltransferase: glmU.
Step 5: UDP-N-acetyl-alpha-D-glucosamine => UDP-N-acetyl-3-(1-carboxyvinyl)-D-glucosamine. Phosphoenolpyruvate + UDP-N-acetyl-alpha-D-glucosamine <=> UDP-N-acetyl-3-(1-carboxyvinyl)-D-glucosamine + Orthophosphate (R00660, EC 2.5.1.7). Catalysed by UDP-N-acetylglucosamine 1-carboxyvinyltransferase: V469_01780.
Step 6: UDP-N-acetyl-3-(1-carboxyvinyl)-D-glucosamine => UDP-N-acetylmuramate. UDP-N-acetylmuramate + NAD+ <=> UDP-N-acetyl-3-(1-carboxyvinyl)-D-glucosamine + NADH + H+ (R03191, EC 1.3.1.98). Catalysed by UDP-N-acetylmuramate dehydrogenase: V469_01240. Alternatively: UDP-N-acetylmuramate + NADP+ <=> UDP-N-acetyl-3-(1-carboxyvinyl)-D-glucosamine + NADPH + H+ (R03192, EC 1.3.1.98). Catalysed by UDP-N-acetylmuramate dehydrogenase: V469_01240.

[ADP-LDmanHep biosynthesis, sedoheptulose-7P => ADP-LDmanHep (module M00064, complete in this genome)]
Step 1: Sedoheptulose 7-phosphate <=> D-glycero-beta-D-manno-Heptose 7-phosphate (R05645, EC 5.3.1.28). Catalysed by D-sedoheptulose 7-phosphate isomerase: gmhA (V469_14545).
Step 2: D-glycero-beta-D-manno-Heptose 7-phosphate => D-glycero-beta-D-manno-Heptose 1,7-bisphosphate. ATP + D-glycero-beta-D-manno-Heptose 7-phosphate <=> ADP + D-glycero-beta-D-manno-Heptose 1,7-bisphosphate (R05646, EC 2.7.1.167). Catalysed by D-beta-D-heptose 7-phosphate kinase / D-beta-D-heptose 1-phosphate adenosyltransferase: V469_02630.
Step 3: D-glycero-beta-D-manno-Heptose 1,7-bisphosphate => D-glycero-beta-D-manno-Heptose 1-phosphate. D-glycero-beta-D-manno-Heptose 1,7-bisphosphate + H2O <=> D-glycero-beta-D-manno-Heptose 1-phosphate + Orthophosphate (R05647, EC 3.1.3.82). Catalysed by D-glycero-D-manno-heptose 1,7-bisphosphate phosphatase: V469_01365.
Step 4: D-glycero-beta-D-manno-Heptose 1-phosphate => ADP-D-glycero-beta-D-manno-heptose. ATP + D-glycero-beta-D-manno-Heptose 1-phosphate <=> Diphosphate + ADP-D-glycero-beta-D-manno-heptose (R05644, EC 2.7.7.70). Catalysed by D-beta-D-heptose 7-phosphate kinase / D-beta-D-heptose 1-phosphate adenosyltransferase: V469_02630.
Step 5: ADP-D-glycero-beta-D-manno-heptose <=> ADP-L-glycero-beta-D-manno-heptose (R05176, EC 5.1.3.20). Catalysed by ADP-L-glycero-D-manno-heptose 6-epimerase: V469_00460.

[CMP-KDO biosynthesis, ribulose-5P => CMP-KDO (module M00063, complete in this genome)]
Step 1: D-Ribulose 5-phosphate => D-Arabinose 5-phosphate. D-Arabinose 5-phosphate <=> D-Ribulose 5-phosphate (R01530, EC 5.3.1.13). Catalysed by arabinose-5-phosphate isomerase: V469_01815.
Step 2: D-Arabinose 5-phosphate => 3-Deoxy-D-manno-octulosonate 8-phosphate. 3-Deoxy-D-manno-octulosonate 8-phosphate + Orthophosphate <=> Phosphoenolpyruvate + D-Arabinose 5-phosphate + H2O (R03254, EC 2.5.1.55). Catalysed by 2-dehydro-3-deoxyphosphooctonate aldolase (KDO 8-P synthase): V469_05730.
Step 3: 3-Deoxy-D-manno-octulosonate 8-phosphate => 3-Deoxy-D-manno-octulosonate. 3-Deoxy-D-manno-octulosonate 8-phosphate + H2O <=> 3-Deoxy-D-manno-octulosonate + Orthophosphate (R03350, EC 3.1.3.45). Catalysed by 3-deoxy-D-manno-octulosonate 8-phosphate phosphatase (KDO 8-P phosphatase): V469_01820.
Step 4: 3-Deoxy-D-manno-octulosonate => CMP-3-deoxy-D-manno-octulosonate. CTP + 3-Deoxy-D-manno-octulosonate <=> Diphosphate + CMP-3-deoxy-D-manno-octulosonate (R03351, EC 2.7.7.38). Catalysed by 3-deoxy-manno-octulosonate cytidylyltransferase (CMP-KDO synthetase): V469_07755.

[UDP-Glc biosynthesis, Glc => UDP-Glc (module M00549, complete in this genome)]
Step 1: alpha-D-Glucose => alpha-D-Glucose 6-phosphate. ATP + alpha-D-Glucose <=> ADP + alpha-D-Glucose 6-phosphate (R01786, EC 2.7.1.2). Catalysed by glucokinase: glk (V469_15940). Alternatively: Polyphosphate + alpha-D-Glucose <=> Polyphosphate + alpha-D-Glucose 6-phosphate (R02189, EC 2.7.1.63). Catalysed by polyphosphate glucokinase: V469_18500.
Step 2: alpha-D-Glucose 6-phosphate => D-Glucose 1-phosphate. D-Glucose 1-phosphate <=> alpha-D-Glucose 6-phosphate (R00959, EC 5.4.2.2). Catalysed by phosphoglucomutase: V469_14730.
Step 3: D-Glucose 1-phosphate => UDP-glucose. UTP + D-Glucose 1-phosphate <=> Diphosphate + UDP-glucose (R00289, EC 2.7.7.9). Catalysed by UTP--glucose-1-phosphate uridylyltransferase: V469_03995.

[Und-P-alpha-L-Ara4N biosynthesis, UDP-Glc => UDP-L-Ara4FN => Und-P-alpha-L-Ara4N (module M00761, complete in this genome)]
Step 1: UDP-glucose => UDP-glucuronate. UDP-glucose + H2O + 2 NAD+ <=> UDP-glucuronate + 2 NADH + 2 H+ (R00286, EC 1.1.1.22). Catalysed by UDPglucose 6-dehydrogenase: V469_17825.
Step 2: UDP-glucuronate => UDP-L-Ara4O. UDP-glucuronate + NAD+ <=> UDP-L-Ara4O + CO2 + NADH + H+ (R07658, EC 1.1.1.305). Catalysed by UDP-4-amino-4-deoxy-L-arabinose formyltransferase / UDP-glucuronic acid dehydrogenase (UDP-4-keto-hexauronic acid decarboxylating): V469_17840.
Step 3: UDP-L-Ara4O => UDP-L-Ara4N. UDP-L-Ara4O + L-Glutamate <=> UDP-L-Ara4N + 2-Oxoglutarate (R07659, EC 2.6.1.87). Catalysed by UDP-4-amino-4-deoxy-L-arabinose-oxoglutarate aminotransferase: V469_17830.
Step 4: UDP-L-Ara4N => UDP-L-Ara4FN. 10-Formyltetrahydrofolate + UDP-L-Ara4N <=> Tetrahydrofolate + UDP-L-Ara4FN (R07660, EC 2.1.2.13). Catalysed by UDP-4-amino-4-deoxy-L-arabinose formyltransferase / UDP-glucuronic acid dehydrogenase (UDP-4-keto-hexauronic acid decarboxylating): V469_17840.
Step 5: UDP-L-Ara4FN => Undecaprenyl phosphate alpha-L-Ara4FN. UDP-L-Ara4FN + di-trans,poly-cis-Undecaprenyl phosphate <=> Undecaprenyl phosphate alpha-L-Ara4FN + UDP (R07661, EC 2.4.2.53). Catalysed by undecaprenyl-phosphate 4-deoxy-4-formamido-L-arabinose transferase: V469_17835.
Step 6: Undecaprenyl phosphate alpha-L-Ara4FN => Undecaprenyl phosphate alpha-L-Ara4N. Undecaprenyl phosphate alpha-L-Ara4FN + H2O <=> Undecaprenyl phosphate alpha-L-Ara4N + Formate (R07662, EC 3.5.1.-). Catalysed by undecaprenyl phosphate-alpha-L-ara4FN deformylase: V469_17845.

[dTDP-L-Rha biosynthesis, Glc-1P => dTDP-L-Rha (module M00793, complete in this genome)]
Step 1: D-Glucose 1-phosphate => dTDP-glucose. dTTP + D-Glucose 1-phosphate <=> Diphosphate + dTDP-glucose (R02328, EC 2.7.7.24). Catalysed by glucose-1-phosphate thymidylyltransferase: V469_07010.
Step 2: dTDP-glucose => dTDP-4-oxo-6-deoxy-D-glucose. dTDP-glucose <=> dTDP-4-oxo-6-deoxy-D-glucose + H2O (R06513, EC 4.2.1.46). Catalysed by dTDP-glucose 4,6-dehydratase: V469_07000.
Step 3: dTDP-4-oxo-6-deoxy-D-glucose <=> dTDP-4-dehydro-beta-L-rhamnose (R06514, EC 5.1.3.13). Catalysed by dTDP-4-dehydrorhamnose 3,5-epimerase: V469_07015.
Step 4: dTDP-4-dehydro-beta-L-rhamnose => dTDP-L-rhamnose. dTDP-L-rhamnose + NADP+ <=> dTDP-4-dehydro-beta-L-rhamnose + NADPH + H+ (R02777, EC 1.1.1.133). Catalysed by dTDP-4-dehydrorhamnose reductase: V469_07005, V469_07085.

[UDP-Gal biosynthesis, Gal => UDP-Gal (module M00554, complete in this genome)]
Step 1: alpha-D-Galactose => alpha-D-Galactose 1-phosphate. ATP + alpha-D-Galactose <=> ADP + alpha-D-Galactose 1-phosphate (R01092, EC 2.7.1.6). Catalysed by galactokinase: V469_00910.
Step 2: alpha-D-Galactose 1-phosphate => UDP-alpha-D-galactose. UDP-glucose + alpha-D-Galactose 1-phosphate <=> D-Glucose 1-phosphate + UDP-alpha-D-galactose (R00955, EC 2.7.7.12). Catalysed by UDPglucose--hexose-1-phosphate uridylyltransferase: V469_00915.

[UDP-MurNAc biosynthesis, anhMurNAc => UDP-MurNAc (module M00996, partly present)]
Step 1: 1,6-Anhydro-N-acetyl-beta-muramate => N-Acetylmuramic acid 6-phosphate. ATP + 1,6-Anhydro-N-acetyl-beta-muramate + H2O <=> ADP + N-Acetylmuramic acid 6-phosphate (R12755, EC 2.7.1.170). Catalysed by anhydro-N-acetylmuramic acid kinase: V469_05875.
Step 2: N-Acetylmuramic acid 6-phosphate => N-Acetylmuramate. N-Acetylmuramic acid 6-phosphate + H2O <=> N-Acetylmuramate + Orthophosphate (R11785, EC 3.1.3.105). Catalysed by N-acetyl-D-muramate 6-phosphate phosphatase: V469_11785.
Step 3: N-Acetylmuramate => N-Acetylmuramic acid alpha-1-phosphate. Reaction R11024. No gene is listed for this step.
Step 4: N-Acetylmuramic acid alpha-1-phosphate => UDP-N-acetylmuramate. N-Acetylmuramic acid alpha-1-phosphate + UTP <=> UDP-N-acetylmuramate + Diphosphate (R11025, EC 2.7.7.99). Catalysed by N-acetyl-alpha-D-muramate 1-phosphate uridylyltransferase: V469_18345.

[UDP-L-FucNAc biosynthesis, UDP-GlcNAc => UDP-L-FucNAc (module M00923, partly present)]
Step 1: UDP-N-acetyl-alpha-D-glucosamine => UDP-2-acetamido-2,6-dideoxy-beta-L-arabino-hexos-4-ulose. UDP-N-acetyl-alpha-D-glucosamine <=> UDP-2-acetamido-2,6-dideoxy-beta-L-arabino-hexos-4-ulose + H2O (R09697, EC 4.2.1.115). Catalysed by UDP-N-acetylglucosamine 4,6-dehydratase: V469_07080, V469_13790.
Step 2: UDP-2-acetamido-2,6-dideoxy-beta-L-arabino-hexos-4-ulose => UDP-2-acetamido-2,6-dideoxy-beta-L-lyxo-4-hexulose. Reaction R12553. No gene is listed for this step.
Step 3: UDP-2-acetamido-2,6-dideoxy-beta-L-lyxo-4-hexulose => UDP-2-acetamido-2,6-dideoxy-beta-L-talose. Reaction R12552. No gene is listed for this step.
Step 4: UDP-2-acetamido-2,6-dideoxy-beta-L-talose <=> UDP-N-acetyl-beta-L-fucosamine (R10676, EC 5.1.3.28). Catalysed by UDP-N-acetyl-L-fucosamine synthase: V469_07090.

[GDP-DDmanHep biosynthesis, sedoheptulose-7P => GDP-DDmanHep (module M01028, partly present)]
Step 1: Sedoheptulose 7-phosphate <=> D-glycero-alpha-D-manno-Heptose 7-phosphate (R09769, EC 5.3.1.28). Catalysed by D-sedoheptulose 7-phosphate isomerase: gmhA.
Step 2: D-glycero-alpha-D-manno-Heptose 7-phosphate => D-glycero-alpha-D-manno-Heptose 1,7-bisphosphate. Reaction R09770. No gene is listed for this step.
Step 3: D-glycero-alpha-D-manno-Heptose 1,7-bisphosphate => D-glycero-alpha-D-manno-Heptose 1-phosphate. D-glycero-alpha-D-manno-Heptose 1,7-bisphosphate + H2O <=> D-glycero-alpha-D-manno-Heptose 1-phosphate + Orthophosphate (R09771, EC 3.1.3.83). Catalysed by D-glycero-D-manno-heptose 1,7-bisphosphate phosphatase: V469_01365.
Step 4: D-glycero-alpha-D-manno-Heptose 1-phosphate => GDP-D-glycero-alpha-D-manno-heptose. Reaction R09772. No gene is listed for this step.

[UDP-GalNAcA biosynthesis, UDP-GlcNAc => UDP-GalNAcA (module M01036, partly present)]
Step 1: UDP-N-acetyl-alpha-D-glucosamine => UDP-N-acetyl-2-amino-2-deoxy-D-glucuronate. UDP-N-acetyl-alpha-D-glucosamine + 2 NAD+ + H2O <=> UDP-N-acetyl-2-amino-2-deoxy-D-glucuronate + 2 NADH + 2 H+ (R00421, EC 1.1.1.136). Catalysed by UDP-N-acetyl-D-glucosamine/UDP-N-acetyl-D-galactosamine dehydrogenase: V469_07065.
Step 2: UDP-N-acetyl-2-amino-2-deoxy-D-glucuronate <=> UDP-N-acetyl-D-galactosaminuronic acid. Reaction R08706. No gene is listed for this step.
Step 3: From the substrate of step 1: UDP-N-acetyl-alpha-D-glucosamine <=> UDP-N-acetyl-D-galactosamine. Reaction R00418. No gene is listed for this step.
Step 4: UDP-N-acetyl-D-galactosamine => UDP-N-acetyl-D-galactosaminuronic acid. UDP-N-acetyl-D-galactosamine + 2 NAD+ + H2O <=> UDP-N-acetyl-D-galactosaminuronic acid + 2 NADH + 2 H+ (R06894, EC 1.1.1.-). Catalysed by UDP-N-acetyl-D-glucosamine/UDP-N-acetyl-D-galactosamine dehydrogenase: V469_07065.

[Further reactions]
* UDP-N-acetyl-alpha-D-glucosamine => UDP-2-acetamido-4-dehydro-2,6-dideoxyglucose. UDP-N-acetyl-alpha-D-glucosamine <=> UDP-2-acetamido-4-dehydro-2,6-dideoxyglucose + H2O (R10266, EC 4.2.1.135). Catalysed by UDP-N-acetylglucosamine 4,6-dehydratase: V469_07050.
* D-Fructose 6-phosphate <=> D-Mannose 6-phosphate. D-Mannose 6-phosphate <=> D-Fructose 6-phosphate (R00772, EC 5.3.1.8). Catalysed by mannose-6-phosphate isomerase: V469_15515.
* UDP-glucuronate <=> UDP-D-galacturonate (R01385, EC 5.1.3.6). Catalysed by UDP-glucuronate 4-epimerase: V469_17980.
* UDP-glucose <=> UDP-alpha-D-galactose (R00291, EC 5.1.3.2). Catalysed by UDP-glucose 4-epimerase: V469_00920, V469_17180.
* D-Glucose 1-phosphate => ADP-glucose. ATP + D-Glucose 1-phosphate <=> Diphosphate + ADP-glucose (R00948, EC 2.7.7.27). Catalysed by glucose-1-phosphate adenylyltransferase: glgC (V469_02450), glgC (V469_08075), glgC (V469_09470).
* alpha-D-Glucose 6-phosphate <=> D-Fructose 6-phosphate (R13199, EC 5.3.1.9). Catalysed by glucose-6-phosphate isomerase: pgi (V469_22445).
* D-Fructose => D-Fructose 6-phosphate. ATP + D-Fructose <=> ADP + D-Fructose 6-phosphate (R00760, EC 2.7.1.4). Catalysed by fructokinase: V469_06640, V469_19155.

[Modules complete in this genome]
* CMP-KDO biosynthesis, ribulose-5P => CMP-KDO (M00063)
* ADP-LDmanHep biosynthesis, sedoheptulose-7P => ADP-LDmanHep (M00064)
* UDP-Glc biosynthesis, Glc => UDP-Glc (M00549)
* Und-P-alpha-L-Ara4N biosynthesis, UDP-Glc => UDP-L-Ara4FN => Und-P-alpha-L-Ara4N (M00761)
* UDP-Gal biosynthesis, Gal => UDP-Gal (M00554)
* dTDP-L-Rha biosynthesis, Glc-1P => dTDP-L-Rha (M00793)
* UDP-GlcNAc biosynthesis, prokaryotes, Fru-6P => UDP-GlcNAc (M00909)
* UDP-MurNAc biosynthesis, Fru-6P => UDP-MurNAc (M00995)
* UDP-GlcA/GalA biosynthesis, UDP-Glc => UDP-GlcA => UDP-GalA (M00999)
* UDP-QuiNAc biosynthesis, UDP-GlcNAc => UDP-QuiNAc (M01009)
